A KEGG organism pathway
Organism: Pseudomonas gorinensis (Prokaryotes > Bacteria > other Gammaproteobacteria > Pseudomonas)
The steps and any description are KEGG's general ones. This genome's genes are matched to them by orthology.
Only part of this genome's gene assignments is listed here.

## Reaction sequence 1
1) Acetyl-[acyl-carrier protein] + Malonyl-[acyl-carrier protein] => Acetoacetyl-[acp]. Acetyl-[acyl-carrier protein] + Malonyl-[acyl-carrier protein] <=> Acetoacetyl-[acp] + CO2 + Acyl-carrier protein (R04355, EC 2.3.1.179, 2.3.1.41). Catalysed by 3-oxoacyl-[acyl-carrier-protein] synthase I: U771_02560, U771_10150; 3-oxoacyl-[acyl-carrier-protein] synthase II: U771_02545, U771_12465, U771_16775, U771_24455.
2) Acetoacetyl-[acp] => (3R)-3-Hydroxybutanoyl-[acyl-carrier protein]. (3R)-3-Hydroxybutanoyl-[acyl-carrier protein] + NADP+ <=> Acetoacetyl-[acp] + NADPH + H+ (R04533, EC 1.1.1.100). Catalysed by 3-oxoacyl-[acyl-carrier protein] reductase: fabG (U771_02550), U771_03605, U771_06530, U771_06535, U771_11810, U771_18425, U771_18810, U771_24150, fabG (U771_24465).
3) (3R)-3-Hydroxybutanoyl-[acyl-carrier protein] => But-2-enoyl-[acyl-carrier protein]. (3R)-3-Hydroxybutanoyl-[acyl-carrier protein] <=> But-2-enoyl-[acyl-carrier protein] + H2O (R04428, EC 4.2.1.59). Catalysed by 3-hydroxyacyl-[acyl-carrier protein] dehydratase / trans-2-decenoyl-[acyl-carrier protein] isomerase: U771_10155; 3-hydroxyacyl-[acyl-carrier-protein] dehydratase: U771_07560.
4) But-2-enoyl-[acyl-carrier protein] => Butyryl-[acp]. Butyryl-[acp] + NAD+ <=> But-2-enoyl-[acyl-carrier protein] + NADH + H+ (R04429, EC 1.3.1.9). Catalysed by enoyl-[acyl-carrier protein] reductase I: U771_12480; enoyl-[acyl-carrier protein] reductase / trans-2-enoyl-CoA reductase (NAD+): U771_09160. Alternatively: Butyryl-[acp] + NADP+ <=> But-2-enoyl-[acyl-carrier protein] + NADPH + H+ (R04430, EC 1.3.1.10). Catalysed by enoyl-[acyl-carrier protein] reductase I: U771_12480.
5) Butyryl-[acp] + Malonyl-[acyl-carrier protein] => 3-Oxohexanoyl-[acp]. Butyryl-[acp] + Malonyl-[acyl-carrier protein] <=> 3-Oxohexanoyl-[acp] + CO2 + Acyl-carrier protein (R04952, EC 2.3.1.179, 2.3.1.41). Catalysed by 3-oxoacyl-[acyl-carrier-protein] synthase I: U771_02560, U771_10150; 3-oxoacyl-[acyl-carrier-protein] synthase II: U771_02545, U771_12465, U771_16775, U771_24455.
6) 3-Oxohexanoyl-[acp] => (3R)-3-Hydroxyhexanoyl-[acyl-carrier protein]. (3R)-3-Hydroxyhexanoyl-[acyl-carrier protein] + NADP+ <=> 3-Oxohexanoyl-[acp] + NADPH + H+ (R04953, EC 1.1.1.100). Catalysed by 3-oxoacyl-[acyl-carrier protein] reductase: fabG, U771_03605, U771_06530, U771_06535, U771_11810, U771_18425, U771_18810, U771_24150.
7) (3R)-3-Hydroxyhexanoyl-[acyl-carrier protein] => trans-Hex-2-enoyl-[acp]. (3R)-3-Hydroxyhexanoyl-[acyl-carrier protein] <=> trans-Hex-2-enoyl-[acp] + H2O (R04954, EC 4.2.1.59). Catalysed by 3-hydroxyacyl-[acyl-carrier protein] dehydratase / trans-2-decenoyl-[acyl-carrier protein] isomerase: U771_10155; 3-hydroxyacyl-[acyl-carrier-protein] dehydratase: U771_07560.
8) trans-Hex-2-enoyl-[acp] => Hexanoyl-[acp]. Hexanoyl-[acp] + NAD+ <=> trans-Hex-2-enoyl-[acp] + NADH + H+ (R04955, EC 1.3.1.9). Catalysed by enoyl-[acyl-carrier protein] reductase I: U771_12480; enoyl-[acyl-carrier protein] reductase / trans-2-enoyl-CoA reductase (NAD+): U771_09160. Alternatively: Hexanoyl-[acp] + NADP+ <=> trans-Hex-2-enoyl-[acp] + NADPH + H+ (R04956, EC 1.3.1.10). Catalysed by enoyl-[acyl-carrier protein] reductase I: U771_12480.
9) Hexanoyl-[acp] + Malonyl-[acyl-carrier protein] => 3-Oxooctanoyl-[acp]. Hexanoyl-[acp] + Malonyl-[acyl-carrier protein] <=> 3-Oxooctanoyl-[acp] + CO2 + Acyl-carrier protein (R04957, EC 2.3.1.179, 2.3.1.41). Catalysed by 3-oxoacyl-[acyl-carrier-protein] synthase I: U771_02560, U771_10150; 3-oxoacyl-[acyl-carrier-protein] synthase II: U771_02545, U771_12465, U771_16775, U771_24455.
10) 3-Oxooctanoyl-[acp] => (3R)-3-Hydroxyoctanoyl-[acyl-carrier protein]. (3R)-3-Hydroxyoctanoyl-[acyl-carrier protein] + NADP+ <=> 3-Oxooctanoyl-[acp] + NADPH + H+ (R04536, EC 1.1.1.100). Catalysed by 3-oxoacyl-[acyl-carrier protein] reductase: fabG, U771_03605, U771_06530, U771_06535, U771_11810, U771_18425, U771_18810, U771_24150.
11) (3R)-3-Hydroxyoctanoyl-[acyl-carrier protein] => trans-Oct-2-enoyl-[acp]. (3R)-3-Hydroxyoctanoyl-[acyl-carrier protein] <=> trans-Oct-2-enoyl-[acp] + H2O (R04537, EC 4.2.1.59). Catalysed by 3-hydroxyacyl-[acyl-carrier protein] dehydratase / trans-2-decenoyl-[acyl-carrier protein] isomerase: U771_10155; 3-hydroxyacyl-[acyl-carrier-protein] dehydratase: U771_07560.
12) trans-Oct-2-enoyl-[acp] => Octanoyl-[acp]. Octanoyl-[acp] + NAD+ <=> trans-Oct-2-enoyl-[acp] + NADH + H+ (R04958, EC 1.3.1.9). Catalysed by enoyl-[acyl-carrier protein] reductase I: U771_12480; enoyl-[acyl-carrier protein] reductase / trans-2-enoyl-CoA reductase (NAD+): U771_09160. Alternatively: Octanoyl-[acp] + NADP+ <=> trans-Oct-2-enoyl-[acp] + NADPH + H+ (R04959, EC 1.3.1.10). Catalysed by enoyl-[acyl-carrier protein] reductase I: U771_12480.
13) Octanoyl-[acp] + Malonyl-[acyl-carrier protein] => 3-Oxodecanoyl-[acp]. Octanoyl-[acp] + Malonyl-[acyl-carrier protein] <=> 3-Oxodecanoyl-[acp] + CO2 + Acyl-carrier protein (R04960, EC 2.3.1.179, 2.3.1.41). Catalysed by 3-oxoacyl-[acyl-carrier-protein] synthase I: U771_02560, U771_10150; 3-oxoacyl-[acyl-carrier-protein] synthase II: U771_02545, U771_12465, U771_16775, U771_24455.
14) 3-Oxodecanoyl-[acp] => (3R)-3-Hydroxydecanoyl-[acyl-carrier protein]. (3R)-3-Hydroxydecanoyl-[acyl-carrier protein] + NADP+ <=> 3-Oxodecanoyl-[acp] + NADPH (R04534, EC 1.1.1.100). Catalysed by 3-oxoacyl-[acyl-carrier protein] reductase: fabG, U771_03605, U771_06530, U771_06535, U771_11810, U771_18425, U771_18810, U771_24150.
15) (3R)-3-Hydroxydecanoyl-[acyl-carrier protein] => trans-Dec-2-enoyl-[acp]. (3R)-3-Hydroxydecanoyl-[acyl-carrier protein] <=> trans-Dec-2-enoyl-[acp] + H2O (R04535, EC 4.2.1.59). Catalysed by 3-hydroxyacyl-[acyl-carrier protein] dehydratase / trans-2-decenoyl-[acyl-carrier protein] isomerase: U771_10155; 3-hydroxyacyl-[acyl-carrier-protein] dehydratase: U771_07560.
16) trans-Dec-2-enoyl-[acp] => Decanoyl-[acp]. Decanoyl-[acp] + NAD+ <=> trans-Dec-2-enoyl-[acp] + NADH + H+ (R04961, EC 1.3.1.9). Catalysed by enoyl-[acyl-carrier protein] reductase I: U771_12480; enoyl-[acyl-carrier protein] reductase / trans-2-enoyl-CoA reductase (NAD+): U771_09160. Alternatively: Decanoyl-[acp] + NADP+ <=> trans-Dec-2-enoyl-[acp] + NADPH + H+ (R04962, EC 1.3.1.10). Catalysed by enoyl-[acyl-carrier protein] reductase I: U771_12480.
17) Decanoyl-[acp] + Malonyl-[acyl-carrier protein] => 3-Oxododecanoyl-[acp]. Decanoyl-[acp] + Malonyl-[acyl-carrier protein] <=> 3-Oxododecanoyl-[acp] + CO2 + Acyl-carrier protein (R04963, EC 2.3.1.179, 2.3.1.41). Catalysed by 3-oxoacyl-[acyl-carrier-protein] synthase I: U771_02560, U771_10150; 3-oxoacyl-[acyl-carrier-protein] synthase II: U771_02545, U771_12465, U771_16775, U771_24455.
18) 3-Oxododecanoyl-[acp] => (3R)-3-Hydroxydodecanoyl-[acyl-carrier protein]. (3R)-3-Hydroxydodecanoyl-[acyl-carrier protein] + NADP+ <=> 3-Oxododecanoyl-[acp] + NADPH + H+ (R04964, EC 1.1.1.100). Catalysed by 3-oxoacyl-[acyl-carrier protein] reductase: fabG, U771_03605, U771_06530, U771_06535, U771_11810, U771_18425, U771_18810, U771_24150.
19) (3R)-3-Hydroxydodecanoyl-[acyl-carrier protein] => trans-Dodec-2-enoyl-[acp]. (3R)-3-Hydroxydodecanoyl-[acyl-carrier protein] <=> trans-Dodec-2-enoyl-[acp] + H2O (R04965, EC 4.2.1.59). Catalysed by 3-hydroxyacyl-[acyl-carrier protein] dehydratase / trans-2-decenoyl-[acyl-carrier protein] isomerase: U771_10155; 3-hydroxyacyl-[acyl-carrier-protein] dehydratase: U771_07560.
20) trans-Dodec-2-enoyl-[acp] => Dodecanoyl-[acyl-carrier protein]. Dodecanoyl-[acyl-carrier protein] + NAD+ <=> trans-Dodec-2-enoyl-[acp] + NADH + H+ (R04724, EC 1.3.1.9). Catalysed by enoyl-[acyl-carrier protein] reductase I: U771_12480; enoyl-[acyl-carrier protein] reductase / trans-2-enoyl-CoA reductase (NAD+): U771_09160. Alternatively: Dodecanoyl-[acyl-carrier protein] + NADP+ <=> trans-Dodec-2-enoyl-[acp] + NADPH + H+ (R04725, EC 1.3.1.10). Catalysed by enoyl-[acyl-carrier protein] reductase I: U771_12480.
21) Dodecanoyl-[acyl-carrier protein] + Malonyl-[acyl-carrier protein] => 3-Oxotetradecanoyl-[acp]. Dodecanoyl-[acyl-carrier protein] + Malonyl-[acyl-carrier protein] <=> 3-Oxotetradecanoyl-[acp] + CO2 + Acyl-carrier protein (R04726, EC 2.3.1.179, 2.3.1.41). Catalysed by 3-oxoacyl-[acyl-carrier-protein] synthase I: U771_02560, U771_10150; 3-oxoacyl-[acyl-carrier-protein] synthase II: U771_02545, U771_12465, U771_16775, U771_24455.
22) 3-Oxotetradecanoyl-[acp] => (3R)-3-Hydroxytetradecanoyl-[acyl-carrier protein]. (3R)-3-Hydroxytetradecanoyl-[acyl-carrier protein] + NADP+ <=> 3-Oxotetradecanoyl-[acp] + NADPH + H+ (R04566, EC 1.1.1.100). Catalysed by 3-oxoacyl-[acyl-carrier protein] reductase: fabG, U771_03605, U771_06530, U771_06535, U771_11810, U771_18425, U771_18810, U771_24150.
23) (3R)-3-Hydroxytetradecanoyl-[acyl-carrier protein] => trans-Tetradec-2-enoyl-[acp]. (3R)-3-Hydroxytetradecanoyl-[acyl-carrier protein] <=> trans-Tetradec-2-enoyl-[acp] + H2O (R04568, EC 4.2.1.59). Catalysed by 3-hydroxyacyl-[acyl-carrier protein] dehydratase / trans-2-decenoyl-[acyl-carrier protein] isomerase: U771_10155; 3-hydroxyacyl-[acyl-carrier-protein] dehydratase: U771_07560.
24) trans-Tetradec-2-enoyl-[acp] => Tetradecanoyl-[acp]. Tetradecanoyl-[acp] + NAD+ <=> trans-Tetradec-2-enoyl-[acp] + NADH + H+ (R04966, EC 1.3.1.9). Catalysed by enoyl-[acyl-carrier protein] reductase I: U771_12480; enoyl-[acyl-carrier protein] reductase / trans-2-enoyl-CoA reductase (NAD+): U771_09160. Alternatively: Tetradecanoyl-[acp] + NADP+ <=> trans-Tetradec-2-enoyl-[acp] + NADPH + H+ (R04967, EC 1.3.1.10). Catalysed by enoyl-[acyl-carrier protein] reductase I: U771_12480.
25) Tetradecanoyl-[acp] + Malonyl-[acyl-carrier protein] => 3-Oxohexadecanoyl-[acp]. Tetradecanoyl-[acp] + Malonyl-[acyl-carrier protein] <=> 3-Oxohexadecanoyl-[acp] + CO2 + Acyl-carrier protein (R04968, EC 2.3.1.179, 2.3.1.41). Catalysed by 3-oxoacyl-[acyl-carrier-protein] synthase I: U771_02560, U771_10150; 3-oxoacyl-[acyl-carrier-protein] synthase II: U771_02545, U771_12465, U771_16775, U771_24455.
26) 3-Oxohexadecanoyl-[acp] => (3R)-3-Hydroxypalmitoyl-[acyl-carrier protein]. (3R)-3-Hydroxypalmitoyl-[acyl-carrier protein] + NADP+ <=> 3-Oxohexadecanoyl-[acp] + NADPH + H+ (R04543, EC 1.1.1.100). Catalysed by 3-oxoacyl-[acyl-carrier protein] reductase: fabG, U771_03605, U771_06530, U771_06535, U771_11810, U771_18425, U771_18810, U771_24150.
27) (3R)-3-Hydroxypalmitoyl-[acyl-carrier protein] => trans-Hexadec-2-enoyl-[acp]. (3R)-3-Hydroxypalmitoyl-[acyl-carrier protein] <=> trans-Hexadec-2-enoyl-[acp] + H2O (R04544, EC 4.2.1.59). Catalysed by 3-hydroxyacyl-[acyl-carrier protein] dehydratase / trans-2-decenoyl-[acyl-carrier protein] isomerase: U771_10155; 3-hydroxyacyl-[acyl-carrier-protein] dehydratase: U771_07560.
28) trans-Hexadec-2-enoyl-[acp] => Hexadecanoyl-[acp]. Hexadecanoyl-[acp] + NAD+ <=> trans-Hexadec-2-enoyl-[acp] + NADH + H+ (R04969, EC 1.3.1.9). Catalysed by enoyl-[acyl-carrier protein] reductase I: U771_12480; enoyl-[acyl-carrier protein] reductase / trans-2-enoyl-CoA reductase (NAD+): U771_09160. Alternatively: Hexadecanoyl-[acp] + NADP+ <=> trans-Hexadec-2-enoyl-[acp] + NADPH + H+ (R04970, EC 1.3.1.10). Catalysed by enoyl-[acyl-carrier protein] reductase I: U771_12480.

## Reaction sequence 2 (genes listed for only part of it)
1) Palmitoyl-CoA => trans-Hexadec-2-enoyl-CoA. Palmitoyl-CoA + FAD <=> trans-Hexadec-2-enoyl-CoA + FADH2 (R01279, EC 1.3.3.6, 1.3.8.7, 1.3.8.8, 1.3.99.-). Catalysed by acyl-CoA oxidase: U771_15855; acyl-CoA dehydrogenase: U771_11335, U771_18560, U771_20470, U771_23780; long-chain-acyl-CoA dehydrogenase: U771_05385; acyl-CoA dehydrogenase: U771_10375, U771_18815.
2) trans-Hexadec-2-enoyl-CoA <=> (S)-3-Hydroxyhexadecanoyl-CoA. (S)-3-Hydroxyhexadecanoyl-CoA <=> trans-Hexadec-2-enoyl-CoA + H2O (R04738, EC 4.2.1.17). Catalysed by enoyl-CoA hydratase: U771_15825, U771_16120; 3-hydroxyacyl-CoA dehydrogenase / enoyl-CoA hydratase / 3-hydroxybutyryl-CoA epimerase: U771_24235; 3-hydroxyacyl-CoA dehydrogenase / enoyl-CoA hydratase / 3-hydroxybutyryl-CoA epimerase / enoyl-CoA isomerase: fadB (U771_08895).
3) (S)-3-Hydroxyhexadecanoyl-CoA <=> 3-Oxopalmitoyl-CoA. (S)-3-Hydroxyhexadecanoyl-CoA + NAD+ <=> 3-Oxopalmitoyl-CoA + NADH + H+ (R04737, EC 1.1.1.35). Catalysed by 3-hydroxyacyl-CoA dehydrogenase / enoyl-CoA hydratase / 3-hydroxybutyryl-CoA epimerase: U771_24235; 3-hydroxyacyl-CoA dehydrogenase / enoyl-CoA hydratase / 3-hydroxybutyryl-CoA epimerase / enoyl-CoA isomerase: fadB.
4) 3-Oxopalmitoyl-CoA <=> Tetradecanoyl-CoA + Acetyl-CoA. Tetradecanoyl-CoA + Acetyl-CoA <=> CoA + 3-Oxopalmitoyl-CoA (R03991, EC 2.3.1.16). Catalysed by acetyl-CoA acyltransferase: fadA (U771_08900), U771_22515.
5) Tetradecanoyl-CoA => trans-Tetradec-2-enoyl-CoA. Tetradecanoyl-CoA + FAD <=> trans-Tetradec-2-enoyl-CoA + FADH2 (R03990, EC 1.3.3.6, 1.3.8.7, 1.3.8.8, 1.3.99.-). Catalysed by acyl-CoA oxidase: U771_15855; acyl-CoA dehydrogenase: U771_11335, U771_18560, U771_20470, U771_23780; long-chain-acyl-CoA dehydrogenase: U771_05385; acyl-CoA dehydrogenase: U771_10375, U771_18815.
6) trans-Tetradec-2-enoyl-CoA <=> (S)-3-Hydroxytetradecanoyl-CoA. (S)-3-Hydroxytetradecanoyl-CoA <=> trans-Tetradec-2-enoyl-CoA + H2O (R04740, EC 4.2.1.17). Catalysed by enoyl-CoA hydratase: U771_15825, U771_16120; 3-hydroxyacyl-CoA dehydrogenase / enoyl-CoA hydratase / 3-hydroxybutyryl-CoA epimerase: U771_24235; 3-hydroxyacyl-CoA dehydrogenase / enoyl-CoA hydratase / 3-hydroxybutyryl-CoA epimerase / enoyl-CoA isomerase: fadB.
7) (S)-3-Hydroxytetradecanoyl-CoA <=> 3-Oxotetradecanoyl-CoA. (S)-3-Hydroxytetradecanoyl-CoA + NAD+ <=> 3-Oxotetradecanoyl-CoA + NADH (R04739, EC 1.1.1.35). Catalysed by 3-hydroxyacyl-CoA dehydrogenase / enoyl-CoA hydratase / 3-hydroxybutyryl-CoA epimerase: U771_24235; 3-hydroxyacyl-CoA dehydrogenase / enoyl-CoA hydratase / 3-hydroxybutyryl-CoA epimerase / enoyl-CoA isomerase: fadB.
8) 3-Oxotetradecanoyl-CoA <=> Lauroyl-CoA + Acetyl-CoA. Lauroyl-CoA + Acetyl-CoA <=> CoA + 3-Oxotetradecanoyl-CoA (R03858, EC 2.3.1.16). Catalysed by acetyl-CoA acyltransferase: fadA, U771_22515.
9) Lauroyl-CoA => 2-trans-Dodecenoyl-CoA. Lauroyl-CoA + FAD <=> 2-trans-Dodecenoyl-CoA + FADH2 (R03857, EC 1.3.3.6, 1.3.8.7, 1.3.8.8, 1.3.99.-). Catalysed by acyl-CoA oxidase: U771_15855; acyl-CoA dehydrogenase: U771_11335, U771_18560, U771_20470, U771_23780; long-chain-acyl-CoA dehydrogenase: U771_05385; acyl-CoA dehydrogenase: U771_10375, U771_18815.
10) 2-trans-Dodecenoyl-CoA <=> (S)-3-Hydroxydodecanoyl-CoA. (S)-3-Hydroxydodecanoyl-CoA <=> 2-trans-Dodecenoyl-CoA + H2O (R04170, EC 4.2.1.17). Catalysed by enoyl-CoA hydratase: U771_15825, U771_16120; 3-hydroxyacyl-CoA dehydrogenase / enoyl-CoA hydratase / 3-hydroxybutyryl-CoA epimerase: U771_24235; 3-hydroxyacyl-CoA dehydrogenase / enoyl-CoA hydratase / 3-hydroxybutyryl-CoA epimerase / enoyl-CoA isomerase: fadB.
11) (S)-3-Hydroxydodecanoyl-CoA <=> 3-Oxododecanoyl-CoA. (S)-3-Hydroxydodecanoyl-CoA + NAD+ <=> 3-Oxododecanoyl-CoA + NADH + H+ (R04741, EC 1.1.1.35). Catalysed by 3-hydroxyacyl-CoA dehydrogenase / enoyl-CoA hydratase / 3-hydroxybutyryl-CoA epimerase: U771_24235; 3-hydroxyacyl-CoA dehydrogenase / enoyl-CoA hydratase / 3-hydroxybutyryl-CoA epimerase / enoyl-CoA isomerase: fadB.
12) 3-Oxododecanoyl-CoA <=> Decanoyl-CoA + Acetyl-CoA. Decanoyl-CoA + Acetyl-CoA <=> CoA + 3-Oxododecanoyl-CoA (R04742, EC 2.3.1.16). Catalysed by acetyl-CoA acyltransferase: fadA, U771_22515.
13) Decanoyl-CoA => trans-Dec-2-enoyl-CoA. Decanoyl-CoA + FAD <=> trans-Dec-2-enoyl-CoA + FADH2 (R04754, EC 1.3.3.6, 1.3.8.7, 1.3.8.8, 1.3.99.-). Catalysed by acyl-CoA oxidase: U771_15855; acyl-CoA dehydrogenase: U771_11335, U771_18560, U771_20470, U771_23780; long-chain-acyl-CoA dehydrogenase: U771_05385; acyl-CoA dehydrogenase: U771_10375, U771_18815.
14) trans-Dec-2-enoyl-CoA <=> (S)-Hydroxydecanoyl-CoA. (S)-Hydroxydecanoyl-CoA <=> trans-Dec-2-enoyl-CoA + H2O (R04744, EC 4.2.1.17). Catalysed by enoyl-CoA hydratase: U771_15825, U771_16120; 3-hydroxyacyl-CoA dehydrogenase / enoyl-CoA hydratase / 3-hydroxybutyryl-CoA epimerase: U771_24235; 3-hydroxyacyl-CoA dehydrogenase / enoyl-CoA hydratase / 3-hydroxybutyryl-CoA epimerase / enoyl-CoA isomerase: fadB.
15) (S)-Hydroxydecanoyl-CoA <=> 3-Oxodecanoyl-CoA. Reaction R04743.
16) 3-Oxodecanoyl-CoA <=> Octanoyl-CoA + Acetyl-CoA. Octanoyl-CoA + Acetyl-CoA <=> CoA + 3-Oxodecanoyl-CoA (R03778, EC 2.3.1.16). Catalysed by acetyl-CoA acyltransferase: fadA, U771_22515.
17) Octanoyl-CoA => trans-Oct-2-enoyl-CoA. Octanoyl-CoA + FAD <=> trans-Oct-2-enoyl-CoA + FADH2 (R03777, EC 1.3.3.6, 1.3.8.7, 1.3.8.8, 1.3.99.-). Catalysed by acyl-CoA oxidase: U771_15855; acyl-CoA dehydrogenase: U771_11335, U771_18560, U771_20470, U771_23780; long-chain-acyl-CoA dehydrogenase: U771_05385; acyl-CoA dehydrogenase: U771_10375, U771_18815.
18) trans-Oct-2-enoyl-CoA <=> (S)-3-Hydroxyoctanoyl-CoA. (S)-3-Hydroxyoctanoyl-CoA <=> trans-Oct-2-enoyl-CoA + H2O (R04746, EC 4.2.1.17). Catalysed by enoyl-CoA hydratase: U771_15825, U771_16120; 3-hydroxyacyl-CoA dehydrogenase / enoyl-CoA hydratase / 3-hydroxybutyryl-CoA epimerase: U771_24235; 3-hydroxyacyl-CoA dehydrogenase / enoyl-CoA hydratase / 3-hydroxybutyryl-CoA epimerase / enoyl-CoA isomerase: fadB.
19) (S)-3-Hydroxyoctanoyl-CoA <=> 3-Oxooctanoyl-CoA. (S)-3-Hydroxyoctanoyl-CoA + NAD+ <=> 3-Oxooctanoyl-CoA + NADH + H+ (R04745, EC 1.1.1.35). Catalysed by 3-hydroxyacyl-CoA dehydrogenase / enoyl-CoA hydratase / 3-hydroxybutyryl-CoA epimerase: U771_24235; 3-hydroxyacyl-CoA dehydrogenase / enoyl-CoA hydratase / 3-hydroxybutyryl-CoA epimerase / enoyl-CoA isomerase: fadB.
20) 3-Oxooctanoyl-CoA <=> Hexanoyl-CoA + Acetyl-CoA. Hexanoyl-CoA + Acetyl-CoA <=> CoA + 3-Oxooctanoyl-CoA (R04747, EC 2.3.1.16). Catalysed by acetyl-CoA acyltransferase: fadA, U771_22515.
21) Hexanoyl-CoA => trans-Hex-2-enoyl-CoA. Hexanoyl-CoA + FAD <=> trans-Hex-2-enoyl-CoA + FADH2 (R04751, EC 1.3.3.6, 1.3.8.1, 1.3.8.7, 1.3.8.8, 1.3.99.-). Catalysed by acyl-CoA oxidase: U771_15855; butyryl-CoA dehydrogenase: U771_15820; acyl-CoA dehydrogenase: U771_11335, U771_18560, U771_20470, U771_23780; long-chain-acyl-CoA dehydrogenase: U771_05385; acyl-CoA dehydrogenase: U771_10375, U771_18815.
22) trans-Hex-2-enoyl-CoA <=> (S)-Hydroxyhexanoyl-CoA. (S)-Hydroxyhexanoyl-CoA <=> trans-Hex-2-enoyl-CoA + H2O (R04749, EC 4.2.1.17). Catalysed by enoyl-CoA hydratase: U771_15825, U771_16120; 3-hydroxyacyl-CoA dehydrogenase / enoyl-CoA hydratase / 3-hydroxybutyryl-CoA epimerase: U771_24235; 3-hydroxyacyl-CoA dehydrogenase / enoyl-CoA hydratase / 3-hydroxybutyryl-CoA epimerase / enoyl-CoA isomerase: fadB.
23) (S)-Hydroxyhexanoyl-CoA <=> 3-Oxohexanoyl-CoA. (S)-Hydroxyhexanoyl-CoA + NAD+ <=> 3-Oxohexanoyl-CoA + NADH + H+ (R04748, EC 1.1.1.35). Catalysed by 3-hydroxyacyl-CoA dehydrogenase / enoyl-CoA hydratase / 3-hydroxybutyryl-CoA epimerase: U771_24235; 3-hydroxyacyl-CoA dehydrogenase / enoyl-CoA hydratase / 3-hydroxybutyryl-CoA epimerase / enoyl-CoA isomerase: fadB.
24) 3-Oxohexanoyl-CoA <=> Butanoyl-CoA + Acetyl-CoA. Acetyl-CoA + Butanoyl-CoA <=> CoA + 3-Oxohexanoyl-CoA (R01177, EC 2.3.1.16, 2.3.1.9). Catalysed by acetyl-CoA C-acetyltransferase: U771_03610, U771_11180, U771_11785, U771_15815, U771_18800, U771_24240; acetyl-CoA acyltransferase: fadA, U771_22515.
25) Butanoyl-CoA <=> Crotonoyl-CoA. Butanoyl-CoA + FAD <=> FADH2 + Crotonoyl-CoA (R01175, EC 1.3.3.6, 1.3.8.1, 1.3.8.7, 1.3.99.-). Catalysed by acyl-CoA oxidase: U771_15855; butyryl-CoA dehydrogenase: U771_15820; acyl-CoA dehydrogenase: U771_11335, U771_18560, U771_20470, U771_23780; acyl-CoA dehydrogenase: U771_10375, U771_18815.
26) Crotonoyl-CoA <=> (S)-3-Hydroxybutanoyl-CoA. (S)-3-Hydroxybutanoyl-CoA <=> Crotonoyl-CoA + H2O (R03026, EC 4.2.1.17). Catalysed by enoyl-CoA hydratase: U771_15825, U771_16120; 3-hydroxyacyl-CoA dehydrogenase / enoyl-CoA hydratase / 3-hydroxybutyryl-CoA epimerase: U771_24235; 3-hydroxyacyl-CoA dehydrogenase / enoyl-CoA hydratase / 3-hydroxybutyryl-CoA epimerase / enoyl-CoA isomerase: fadB.
27) (S)-3-Hydroxybutanoyl-CoA <=> Acetoacetyl-CoA. (S)-3-Hydroxybutanoyl-CoA + NAD+ <=> Acetoacetyl-CoA + NADH + H+ (R01975, EC 1.1.1.35). Catalysed by 3-hydroxyacyl-CoA dehydrogenase / enoyl-CoA hydratase / 3-hydroxybutyryl-CoA epimerase: U771_24235; 3-hydroxyacyl-CoA dehydrogenase / enoyl-CoA hydratase / 3-hydroxybutyryl-CoA epimerase / enoyl-CoA isomerase: fadB.
28) Acetoacetyl-CoA <=> Acetyl-CoA. 2 Acetyl-CoA <=> CoA + Acetoacetyl-CoA (R00238, EC 2.3.1.16, 2.3.1.9). Catalysed by acetyl-CoA C-acetyltransferase: U771_03610, U771_11180, U771_11785, U771_15815, U771_18800, U771_24240; acetyl-CoA acyltransferase: fadA, U771_22515.

## Reaction sequence 3 (genes listed for only part of it)
1) Acetyl-CoA => Malonyl-CoA. ATP + Acetyl-CoA + HCO3- <=> ADP + Orthophosphate + Malonyl-CoA (R00742, EC 6.4.1.2). Catalysed by acetyl-CoA carboxylase, biotin carboxylase subunit: U771_03510; acetyl-CoA carboxylase carboxyl transferase subunit alpha: U771_07585; acetyl-CoA carboxylase carboxyl transferase subunit beta: U771_21920; acetyl-CoA carboxylase biotin carboxyl carrier protein: U771_03515.
2) Malonyl-CoA => Malonyl-[acyl-carrier protein]. Malonyl-CoA + Acyl-carrier protein <=> CoA + Malonyl-[acyl-carrier protein] (R01626, EC 2.3.1.39). Catalysed by [acyl-carrier-protein] S-malonyltransferase: U771_24470.
3) From the substrate of step 1: Acetyl-CoA => Acetyl-[acyl-carrier protein]. Reaction R01624.
4) Acetyl-[acyl-carrier protein] + Malonyl-[acyl-carrier protein] => Acetoacetyl-[acp]. Reaction R04355 (U771_02560, U771_10150, U771_02545, U771_12465, U771_16775, U771_24455), as in step 1 of reaction sequence 1.
* Alternative to steps 3-4: Acetyl-CoA + Malonyl-[acyl-carrier protein] => Acetoacetyl-[acp]. Acetyl-CoA + Malonyl-[acyl-carrier protein] <=> Acetoacetyl-[acp] + CoA + CO2 (R10707, EC 2.3.1.180). Catalysed by 3-oxoacyl-[acyl-carrier-protein] synthase III: U771_23165.

## Further reactions
* (6Z,9Z,12Z,15Z,18Z,21Z)-Tetracosahexaenoyl-CoA => (2E,6Z,9Z,12Z,15Z,18Z,21Z)-Tetracosaheptaenoyl-CoA. (6Z,9Z,12Z,15Z,18Z,21Z)-Tetracosahexaenoyl-CoA + Oxygen <=> (2E,6Z,9Z,12Z,15Z,18Z,21Z)-Tetracosaheptaenoyl-CoA + Hydrogen peroxide (R07934, EC 1.3.3.6). Catalysed by acyl-CoA oxidase: U771_15855.
* (6Z,9Z,12Z,15Z,18Z)-Tetracosapentaenoyl-CoA => (2E,6Z,9Z,12Z,15Z,18Z)-Tetracosahexaenoyl-CoA. (6Z,9Z,12Z,15Z,18Z)-Tetracosapentaenoyl-CoA + Oxygen <=> (2E,6Z,9Z,12Z,15Z,18Z)-Tetracosahexaenoyl-CoA + Hydrogen peroxide (R07950, EC 1.3.3.6). Catalysed by acyl-CoA oxidase: U771_15855.
* Hexadecanoic acid => Palmitoyl-CoA. ATP + Hexadecanoic acid + CoA <=> AMP + Palmitoyl-CoA + Diphosphate (R01280, EC 6.2.1.3). Catalysed by long-chain-fatty-acid---CoA ligase: U771_10190, U771_18795, U771_25090, U771_25105.
* Hexadecanoyl-[acp] => 3-Oxostearoyl-[acp]. Hexadecanoyl-[acp] + Malonyl-[acyl-carrier protein] <=> 3-Oxostearoyl-[acp] + Acyl-carrier protein + CO2 (R07762, EC 2.3.1.179, 2.3.1.41). Catalysed by 3-oxoacyl-[acyl-carrier-protein] synthase I: U771_02560, U771_10150; 3-oxoacyl-[acyl-carrier-protein] synthase II: U771_02545, U771_12465, U771_16775, U771_24455.
* 3-Oxostearoyl-[acp] => (3R)-3-Hydroxyoctadecanoyl-[acyl-carrier protein]. 3-Oxostearoyl-[acp] + NADPH + H+ <=> (3R)-3-Hydroxyoctadecanoyl-[acyl-carrier protein] + NADP+ (R07763, EC 1.1.1.100). Catalysed by 3-oxoacyl-[acyl-carrier protein] reductase: fabG, U771_03605, U771_06530, U771_06535, U771_11810, U771_18425, U771_18810, U771_24150.
* (3R)-3-Hydroxyoctadecanoyl-[acyl-carrier protein] => (2E)-Octadecenoyl-[acp]. (3R)-3-Hydroxyoctadecanoyl-[acyl-carrier protein] <=> (2E)-Octadecenoyl-[acp] + H2O (R07764, EC 2.3.1.-, 4.2.1.-). Catalysed by 3-hydroxyacyl-[acyl-carrier-protein] dehydratase: U771_07560.
* (2E)-Octadecenoyl-[acp] => Octadecanoyl-[acyl-carrier protein]. (2E)-Octadecenoyl-[acp] + NADH + H+ <=> Octadecanoyl-[acyl-carrier protein] + NAD+ (R07765, EC 1.3.1.9). Catalysed by enoyl-[acyl-carrier protein] reductase I: U771_12480.
* Links Stearoyl-CoA and Oleoyl-CoA. Stearoyl-CoA + 2 Ferrocytochrome b5 + Oxygen + 2 H+ <=> Oleoyl-CoA + 2 Ferricytochrome b5 + 2 H2O (R02222, EC 1.14.19.1). Catalysed by stearoyl-CoA desaturase (Delta-9 desaturase): U771_01230.

Name of this pathway: Fatty acid metabolism - Pseudomonas gorinensis
KEGG pathway psk01212
Class: Pathway map

## Modules complete in this genome
* beta-Oxidation, acyl-CoA synthesis (M00086)
* Fatty acid biosynthesis, initiation (M00082)
* Fatty acid biosynthesis, elongation (M00083)
* beta-Oxidation (M00087)
